One subsystem of 121114_Recon2betaRecon (opencobra/cobratoolbox), a genome-scale metabolic model of Homo sapiens: 869 reactions and 150 genes (part 6 of 6).

741. RE3160, EC 6.2.1.3
   ATP(4-) + CoA + 6,9,12,15,18-all-cis-tetracosapentaenoate <-> AMP + Diphosphate + tetracosa-6,9,12,15,18-all-cis-pentaenoyl-CoA  (endoplasmic reticulum)
   Genes: (SLC27A2) or (ACSL4) or (ACSL3) or (ACSL1) or (ACSL5) or (ACSL6)
   Evidence: PMID 10479480, 9784915
   Note: IT - fixed proton

742. RE3184, EC 1.3.99.3
   FAD + 4(R),8-dimethyl-nonanoyl-CoA <-> FADH2 + 4(R),8-dimethyl-trans-2-nonenoyl-CoA  (mitochondrion)
   Genes: (ACADM) or (ACADL) or (ACADSB)
   Evidence: PMID 10407780, 9469587, 9819701

743. RE3192, EC 4.2.1.17
   H2O + 4(R),8-dimethyl-trans-2-nonenoyl-CoA <-> 3(S)-hydroxy-4(R),8-dimethyl-nonanoyl-CoA  (mitochondrion)
   Genes: (ECHS1) or (HADHA) or (EHHADH) or (HADHB)
   Evidence: PMID 10407780, 9469587, 9819701

744. RE3177, EC 1.1.1.35
   NAD+ + 3(S)-hydroxy-4(R),8-dimethyl-nonanoyl-CoA <-> H+ + NADH + 3-oxo-4(R),8-dimethyl-nonanoyl-CoA  (mitochondrion)
   Genes: (HADHA) or (HSD17B4) or (EHHADH) or (HADH) or (HSD17B10) or (HADHB)
   Evidence: PMID 10407780, 9469587, 9819701

745. RE3185, EC 1.3.99.3
   FAD + 2(S),6-dimethyl-heptanoyl-CoA <-> FADH2 + 2,6-dimethyl-trans-2-heptenoyl-CoA  (mitochondrion)
   Genes: (ACADM) or (ACADL) or (ACADSB)
   Evidence: PMID 10407780, 9469587, 9819701

746. RE3193, EC 4.2.1.17
   H2O + 2,6-dimethyl-trans-2-heptenoyl-CoA <-> 3(S)-hydroxy-2(S),6-dimethyl-heptanoyl-CoA  (mitochondrion)
   Genes: (ECHS1) or (HADHA) or (EHHADH) or (HADHB)
   Evidence: PMID 10407780, 9469587, 9819701

747. RE3178, EC 1.1.1.35
   NAD+ + 3(S)-hydroxy-2(S),6-dimethyl-heptanoyl-CoA <-> H+ + NADH + 3-oxo-(2S)-methylisocapryloyl-CoA  (mitochondrion)
   Genes: (HADHA) or (HSD17B4) or (EHHADH) or (HADH) or (HSD17B10) or (HADHB)
   Evidence: PMID 10407780, 9469587, 9819701

748. RE3247, EC 1.3.3.6
   O2 + 25(S)-trihydroxycoprostanoyl-CoA -> Hydrogen peroxide + 3alpha,7alpha,12alpha-Trihydroxy-5beta-cholest-24-enoyl-CoA  (mitochondrion)
   Genes: ACOX1
   Evidence: PMID 10709654

749. RE3248, EC 4.2.1.17
   H2O + 3alpha,7alpha,12alpha-Trihydroxy-5beta-cholest-24-enoyl-CoA <-> 24(R),25(R)-varanoyl-CoA  (mitochondrion)
   Genes: (ECHS1) or (HADHA) or (EHHADH) or (HADHB)
   Evidence: PMID 10709654

750. RE3250, EC 1.1.1.35
   NAD+ + 24(R),25(R)-varanoyl-CoA <-> H+ + NADH + 24-oxo-25(R)-trihydroxycoprostanoyl-CoA  (mitochondrion)
   Genes: (HSD17B4) or (EHHADH) or (HADH) or (HSD17B10)
   Evidence: PMID 10709654

751. RE3247, EC 1.3.3.6
   O2 + 25(S)-trihydroxycoprostanoyl-CoA -> Hydrogen peroxide + 3alpha,7alpha,12alpha-Trihydroxy-5beta-cholest-24-enoyl-CoA  (peroxisome)
   Genes: (ACOX3) or (ACOX2) or (ACOX1)
   Evidence: PMID 10709654

752. RE3248, EC 4.2.1.17
   H2O + 3alpha,7alpha,12alpha-Trihydroxy-5beta-cholest-24-enoyl-CoA <-> 24(R),25(R)-varanoyl-CoA  (peroxisome)
   Genes: EHHADH
   Evidence: PMID 10709654

753. RE3250, EC 1.1.1.35
   NAD+ + 24(R),25(R)-varanoyl-CoA <-> H+ + NADH + 24-oxo-25(R)-trihydroxycoprostanoyl-CoA  (peroxisome)
   Genes: (HSD17B4) or (EHHADH)
   Evidence: PMID 10709654

754. RE3250, EC 1.1.1.35
   NAD+ + 24(R),25(R)-varanoyl-CoA <-> H+ + NADH + 24-oxo-25(R)-trihydroxycoprostanoyl-CoA  (cytosol)
   Evidence: PMID 10709654

755. RE3624, EC 1.3.3.6
   O2 + cis-6-dodecenoyl-CoA -> Hydrogen peroxide + trans,cis-Lauro-2,6-dienoyl-CoA  (peroxisome)
   Genes: (ACOX3) or (ACOX2) or (ACOX1)
   Evidence: PMID 11356164, 7775433

756. RE3627, EC 1.1.1.35
   H+ + NADPH + trans,cis-deca-2,4-dienoyl-CoA <-> NADP+ + trans-3-decenoyl-CoA  (cytosol)
   Genes: HSD17B10
   Evidence: PMID 11356164, 7775433

757. transport of 2-methylcrotonoyl-CoA into cytosol
   2-methylcrotonoyl-CoA(4-) [mitochondrion] <-> 2-methylcrotonoyl-CoA(4-) [cytosol]
   Genes: DBI
   Evidence: PMID 20511713, 11859412, 16908521, 8001684
   Note: acyl coA binding protein is localized in cytosol, nucelus, golgi, E.R., mitochondrial inter memebrane space. In mitochondria its released when the integrity of the organelle is compromised. It has wide role in lipid metabolism, also acts as a coA transporter between different cellular compartments. can transport accumulated acyl coAs from cutosol into mitochondria for beta oxidation or into cytosol for either transport into other compartemnts or for elliciting signalling cascades.

758. production of tiglylcarnitine
   L-Carnitine + 2-methylcrotonoyl-CoA(4-) <-> CoA + tiglyl carnitine  (cytosol)
   Genes: CPT1A or CPT1B or CPT1C
   Evidence: PMID 8930414, 14518824

759. transport of tiglyl carnitine into the extra cellular fluid
   tiglyl carnitine [cytosol] -> tiglyl carnitine [extracellular space]
   Evidence: PMID 20157782
   Note: beta keto thiolase deficiency, urine analysis shows high levels of tiglyl carnitine. Flushed out of the body and excreted in the urine.

760. transport of (R)-3-hydroxybutanoyl-CoA into cytosol
   (R)-3-hydroxybutanoyl-CoA(4-) [mitochondrion] <-> (R)-3-hydroxybutanoyl-CoA(4-) [cytosol]
   Genes: DBI
   Evidence: PMID 20511713, 11859412, 16908521, 8001684
   Note: acyl coA binding protein is localized in cytosol, nucelus, golgi, E.R., mitochondrial inter memebrane space. In mitochondria its released when the integrity of the organelle is compromised. It has wide role in lipid metabolism, also acts as a coA transporter between different cellular compartments. can transport accumulated acyl coAs from cutosol into mitochondria for beta oxidation or into cytosol for either transport into other compartemnts or for elliciting signalling cascades.

761. production of 3-hydroxybytyryl carnitinec
   L-Carnitine + (R)-3-hydroxybutanoyl-CoA(4-) <-> CoA + 3-hydroxy butyryl carnitine  (cytosol)
   Genes: CPT1A or CPT1B or CPT1C
   Evidence: PMID 17442642

762. transport of 3-hydroxy butyryl carnitine into extra cellular space
   3-hydroxy butyryl carnitine [cytosol] -> 3-hydroxy butyryl carnitine [extracellular space]
   Evidence: PMID 20157782, 11489939
   Note: mitochondrial aceto acetyl coA thiolase deficiency, high levels of 3-hydroxy butyryl carnitine in urine. In SCHAD high blood levels of 3-hydroxy butyryl carnitine.

763. transport of Decanoate (n-C10:0) into the cell by diffusion
   Decanoate (n-C10:0) [extracellular space] <-> Decanoate (n-C10:0) [cytosol]
   Note: simple diffusion of fatty acids freely across membranes

764. transport of Decanoate (n-C10:0) into the E.R. by diffusion
   Decanoate (n-C10:0) [cytosol] <-> Decanoate (n-C10:0) [endoplasmic reticulum]
   Note: simple diffusion of fatty acids freely across membranes

765. fatty acid omega oxidation(MC10-->w-OHMC10)er
   O2 + H+ + NADPH + Decanoate (n-C10:0) -> H2O + NADP+ + w-hydroxydecanoicacid  (endoplasmic reticulum)
   Genes: CYP4F2 and CYP4F3

766. transport of w-hydroxydecanoic acid by diffusion
   w-hydroxydecanoicacid [endoplasmic reticulum] <-> w-hydroxydecanoicacid [cytosol]
   Evidence: PMID 10331655, 11478366
   Note: free fatty acids transported by simple diffusion, fatty acid transport proteins may be involved. Depends on the physiological concentration of these fatty acids.

767. fatty acid omega oxidation(w-OHMC10-->DC10)c
   H2O + 2 NAD+ + w-hydroxydecanoicacid -> 3 H+ + 2 NADH + sebacicacid  (cytosol)
   Genes: ADH5 and ALDH3A2
   Note: The extra one proton was obtained in the product, from the aldehyde form of the omega-hydroxy decanoic acid (i.e. An intermediate not shown in this reaction). This was done in-order to balance the reaction and also to obtain the dicarboxylic form of the decanoic acid.

768. activation of sebacic acidd
   ATP(4-) + CoA + sebacicacid -> AMP + Diphosphate + sebacoylcoa  (cytosol)
   Note: dicarboxylic coa synthetase, origin and gene not known

769. transport of sebacic acid into cytosol (diffusion)
   sebacicacid [peroxisome] <-> sebacicacid [cytosol]
   Note: simple diffusion of fatty acids freely across membranes

770. absorption or uptake of 13-docosenoic acid into cells
   ATP(4-) [cytosol] + CoA [cytosol] + docosenoic acid (C22:1) [extracellular space] -> AMP [cytosol] + Diphosphate [cytosol] + 13-docosenoylcoa [cytosol]
   Genes: SLC27A1 or SLC27A2 or SLC27A3 or SLC27A4 or SLC27A5 or SLC27A6
   Evidence: PMID 16868315, 17901542, 17495600
   Note: fatty acid transport proteins mediate the uptake of long and very long chain fatty acids. These transport proteins are widely distributed and thought to possess fatty acid activating properties. May requires other proteins also.

771. uptake of docosanoic acid by cells by diffusion
   Behenic acid [extracellular space] <-> Behenic acid [cytosol]
   Evidence: PMID 10331655, 11478366
   Note: free fatty acids transported by simple diffusion, fatty acid transport proteins may be involved. Depends on the physiological concentration of these fatty acids.

772. activation of docosanoic acid for transport
   ATP(4-) + CoA + Behenic acid -> AMP + Diphosphate + docosanoylcoa  (cytosol)
   Genes: ACSBG1 or ACSBG2
   Evidence: PMID 16868315, 17762044
   Note: cytosolic long chain acyl coA synthatases, also found in E.R.

773. transport of docosanoic acid by diffusion
   Behenic acid [cytosol] <-> Behenic acid [endoplasmic reticulum]
   Evidence: PMID 10331655, 11478365
   Note: free fatty acids transported by simple diffusion, fatty acid transport proteins may be involved. Depends on the physiological concentration of these fatty acids.

774. fatty acid omega oxidation by hydroxylases(C22-->C22DC)er
   3 O2 + 2 H+ + 3 NADPH + Behenic acid -> 4 H2O + 3 NADP+ + docosanedioicacid  (endoplasmic reticulum)
   Genes: CYP4F2 and CYP4F3
   Evidence: PMID 15716582, 19783438
   Note: for the production of dicarboxylic acids.PMID: 15716582,PMID: 19783438. one proton was added to the product for elemental and charge balancing.

775. transport of docosanedioic acid by diffusion
   docosanedioicacid [endoplasmic reticulum] <-> docosanedioicacid [cytosol]
   Evidence: PMID 10331655, 11478366
   Note: free fatty acids transported by simple diffusion, fatty acid transport proteins may be involved. Depends on the physiological concentration of these fatty acids.

776. excretion of docosanedioic acid
   docosanedioicacid [cytosol] <-> docosanedioicacid [extracellular space]
   Evidence: PMID 15716582
   Note: high levels may be excreted in urine in case of peroxisomal biogenesis disorders

777. fatty acid omega oxidation(C22-->w-OHC22)er
   O2 + NADPH + Behenic acid -> H2O + NADP+ + w-hydroxydocosanoicacid  (endoplasmic reticulum)
   Genes: CYP4F2 and CYP4F3
   Evidence: PMID 15716582, 19783438
   Note: omega oxidation of docosanoic acid in rat liver microsomes,showing two possible pathways

778. transport of w-hydroxydocosanoic acid by diffusion
   w-hydroxydocosanoicacid [endoplasmic reticulum] <-> w-hydroxydocosanoicacid [cytosol]
   Evidence: PMID 10331655, 11478366
   Note: free fatty acids transported by simple diffusion, fatty acid transport proteins may be involved. Depends on the physiological concentration of these fatty acids.

779. fatty acid omega oxidation(w-OHC22-->C22DC)c
   H2O + 2 NAD+ + w-hydroxydocosanoicacid -> 2 H+ + 2 NADH + docosanedioicacid  (cytosol)
   Genes: ADH5 and ALDH3A2
   Evidence: PMID 15716582
   Note: one proton was added to the product for elemental and charge balancing.

780. fatty acid omega oxidation(C16-->w-OHC16)er
   O2 + NADPH + Hexadecanoate (n-C16:0) -> H2O + NADP+ + w-hydroxypalmiticacid  (endoplasmic reticulum)
   Genes: CYP4F2 and CYP4F3
   Evidence: PMID 4703570, 9827430, 15060085

781. transport of w-hydroxypalmitic acid by diffusion
   w-hydroxypalmiticacid [endoplasmic reticulum] <-> w-hydroxypalmiticacid [cytosol]
   Evidence: PMID 10331655, 11478366
   Note: free fatty acids transported by simple diffusion, fatty acid transport proteins may be involved. Depends on the physiological concentration of these fatty acids.

782. fatty acid omega oxidation(w-OHC16-->C16DC)c
   H2O + 2 NAD+ + w-hydroxypalmiticacid -> 2 H+ + 2 NADH + hexadecanediocacid  (cytosol)
   Genes: ADH5 and ALDH3A2
   Evidence: PMID 15060085
   Note: undergoes series of beta oxidation cycles to generate C8DC,C6DC,C4DC and acetate. The extra one proton was obtained in the product, from the aldehyde form of the omega-hydroxy palmitic acid (i.e. An intermediate not shown in this reaction). This was done in-order to balance the reaction and also to obtain the dicarboxylic form of the palmitic acid.

783. transport of hexadecanedioc acid by diffusion
   hexadecanediocacid [cytosol] <-> hexadecanediocacid [endoplasmic reticulum]
   Evidence: PMID 10331655, 11478366
   Note: free fatty acids transported by simple diffusion, fatty acid transport proteins may be involved. Depends on the physiological concentration of these fatty acids.

784. fatty acid activation(C16DC)er
   ATP(4-) + CoA + hexadecanediocacid -> AMP + Diphosphate + hexadecanedioylcoa  (endoplasmic reticulum)
   Genes: ACSL5
   Evidence: PMID 15060085
   Note: the enzyme is not yet charecterized at the molecular level.this evidence taken from mouse experiment.

785. transport of hexadecanedioyl coa
   hexadecanedioylcoa [endoplasmic reticulum] <-> hexadecanedioylcoa [cytosol]
   Genes: DBI
   Evidence: PMID 20511713, 11859412, 16908521, 8001684
   Note: required for the production of C16DC. acyl coA binding protein is localized in cytosol, nucelus, golgi, E.R., mitochondrial inter memebrane space. In mitochondria its released when the integrity of the organelle is compromised. It has wide role in lipid metabolism, also acts as a coA transporter between different cellular compartments. can transport accumulated acyl coAs from cutosol into mitochondria for beta oxidation or into cytosol for either transport into other compartemnts or for elliciting signalling cascades.

786. production of hexadecanedioylcarnitine
   L-Carnitine + hexadecanedioylcoa <-> CoA + Hexadecanedioic acid mono-L-carnitine ester  (cytosol)
   Genes: CPT1A or CPT1B or CPT1C
   Evidence: PMID 20173117

787. transport of Hexadecanedioic acid mono-L-carnitine ester into extra cellular space
   Hexadecanedioic acid mono-L-carnitine ester [cytosol] -> Hexadecanedioic acid mono-L-carnitine ester [extracellular space]
   Note: elevated in reye's syndrome

788. transport of hexadecanedioyl coa
   hexadecanedioylcoa [endoplasmic reticulum] -> hexadecanedioylcoa [peroxisome]
   Genes: DBI
   Evidence: PMID 20511713, 11859412, 16908521, 8001684
   Note: required for the production of short chain DC in peroxisomes. Alternatively C16 DC can also be produced from C18DC and other higher DC. Peroxisomes does not contain ACBP, so this reaction is irrerversible

789. fatty acid beta oxidation(C16DC-->C14DC)x
   NAD+ + CoA + O2 + H2O + hexadecanedioylcoa -> H+ + NADH + Acetyl-CoA + Hydrogen peroxide + tetradecanedioylcoa  (peroxisome)
   Genes: ACOX1 and EHHADH and HSD17B4 and ACAA1
   Evidence: PMID 15060085, 9827430
   Note: to acetyl coA and accumulates and then combines with free carnitine and ultimately excreated in urine

790. fatty acid beta oxidation(C14DC-->C12DC)x
   NAD+ + CoA + O2 + H2O + tetradecanedioylcoa -> H+ + NADH + Acetyl-CoA + Hydrogen peroxide + dodecanedioylcoa  (peroxisome)
   Genes: ACOX1 and EHHADH and HSD17B4 and ACAA1
   Evidence: PMID 15060085, 9827430, 12651823
   Note: as a C3DC.HMDB02095,PMID: 12651823

791. thioesterification of dodecanedioyl coa for release into cytosol
   H2O + dodecanedioylcoa -> H+ + CoA + Dodecanedioic acid  (peroxisome)
   Genes: ACOT8
   Evidence: PMID 15007068, 18538142
   Note: human peroxisomal thioesterases are ACOT-4 and ACOT-8. ACOT 4 is specific for C4DC and C5DC, where as ACOT-8 catalyzes wide range of substrates. One proton added to the product for balancing

792. transport of Dodecanedioic acid by diffusion
   Dodecanedioic acid [peroxisome] <-> Dodecanedioic acid [cytosol]
   Note: simple diffusion of fatty acids freely across membranes

793. activation of Dodecanedioic acid
   ATP(4-) + CoA + Dodecanedioic acid -> AMP + Diphosphate + dodecanedioylcoa  (cytosol)
   Note: dicarboxylic coa synthetase, origin and gene not known

794. fatty acid beta oxidation(C12DC-->C10DC)x
   NAD+ + CoA + O2 + H2O + dodecanedioylcoa -> H+ + NADH + Acetyl-CoA + Hydrogen peroxide + sebacoylcoa  (peroxisome)
   Genes: ACOX1 and EHHADH and HSD17B4 and ACAA1
   Evidence: PMID 15060085, 9827430

795. fatty acid beta oxidation(C10DC-->C8DC)
   NAD+ + CoA + O2 + H2O + sebacoylcoa -> H+ + NADH + Acetyl-CoA + Hydrogen peroxide + suberylcoa  (peroxisome)
   Genes: ACOX1 and EHHADH and HSD17B4 and ACAA1
   Evidence: PMID 15060085, 9827430

796. fatty acid beta oxidation(C8DC-->C6DC)x
   NAD+ + CoA + O2 + H2O + suberylcoa -> H+ + NADH + Acetyl-CoA + Hydrogen peroxide + adipoylcoa  (peroxisome)
   Genes: ACOX1 and EHHADH and HSD17B4 and ACAA1
   Evidence: PMID 15060085, 9827430

797. thioesterification of adipoyl coA for release into cytosol
   H2O + adipoylcoa -> H+ + CoA + adipic acid  (peroxisome)
   Genes: ACOT8
   Evidence: PMID 15007068, 18538142
   Note: human peroxisomal thioesterases are ACOT-4 and ACOT-8. ACOT 4 is specific for C4DC and C5DC, where as ACOT-8 catalyzes wide range of substrates. One proton added to the product for balancing

798. transport into cytosol (diffusion)
   adipic acid [peroxisome] <-> adipic acid [cytosol]
   Note: simple diffusion of fatty acids freely across membranes

799. activation of adipic acid for formation of adipoyl carnitine
   ATP(4-) + CoA + adipic acid -> AMP + Diphosphate + adipoylcoa  (cytosol)
   Note: dicarboxylic coa synthetase, origin and gene not known

800. fatty acid beta oxidation(C6DC-->C4DC)x
   NAD+ + CoA + O2 + H2O + adipoylcoa -> H+ + NADH + Acetyl-CoA + Hydrogen peroxide + Succinyl-CoA  (peroxisome)
   Genes: ACOX1 and EHHADH and HSD17B4 and ACAA1
   Evidence: PMID 15060085, 9827430

801. thioesterification of succinyl coa for release into cytosol, EC 3.1.2.3
   H2O + Succinyl-CoA -> H+ + CoA + Succinate  (peroxisome)
   Genes: ACOT4 or ACOT8
   Evidence: PMID 15007068, 18538142
   Note: human peroxisomal thioesterases are ACOT-4 and ACOT-8. ACOT 4 is specific for C4DC and C5DC, where as ACOT-8 catalyzes wide range of substrates. One proton added to the product for balancing

802. thioesterification of suberyl coa for release into cytosol
   H2O + suberylcoa -> H+ + CoA + suberic acid  (peroxisome)
   Genes: ACOT8
   Evidence: PMID 15007068, 18538142
   Note: human peroxisomal thioesterases are ACOT-4 and ACOT-8. ACOT 4 is specific for C4DC and C5DC, where as ACOT-8 catalyzes wide range of substrates. One proton added to the product for balancing

803. transport of suberic acid into cytosol (diffusion)
   suberic acid [peroxisome] <-> suberic acid [cytosol]
   Note: simple diffusion of fatty acids freely across membranes

804. activation of suberic acid for formation of suberyl carnitine
   ATP(4-) + CoA + suberic acid -> AMP + Diphosphate + suberylcoa  (cytosol)
   Note: dicarboxylic coa synthetase, origin and gene not known

805. thioesterification of sebacoylcoa for release into cytosol
   H2O + sebacoylcoa -> H+ + CoA + sebacicacid  (peroxisome)
   Genes: ACOT8
   Evidence: PMID 15007068, 18538142
   Note: human peroxisomal thioesterases are ACOT-4 and ACOT-8. ACOT 4 is specific for C4DC and C5DC, where as ACOT-8 catalyzes wide range of substrates. One proton added to the product for balancing

806. fatty acid beta oxidation(C24:1-->C22:1)x
   NAD+ + CoA + O2 + H2O + nervonyl coenzyme A -> H+ + NADH + Acetyl-CoA + Hydrogen peroxide + 13-docosenoylcoa  (peroxisome)
   Genes: ACOX1 and EHHADH and HSD17B4 and ACAA1
   Evidence: PMID 20626744
   Note: one cycle of peroxisomal beta oxidation

807. fatty acid beta oxidation(C22:1-->C20:1)x
   NAD+ + CoA + O2 + H2O + 13-docosenoylcoa -> H+ + NADH + Acetyl-CoA + Hydrogen peroxide + 11-eicosenoylcoa  (peroxisome)
   Genes: ACOX1 and EHHADH and HSD17B4 and ACAA1
   Evidence: PMID 20626744
   Note: one cycle of peroxisomal beta oxidation

808. fatty acid beta xoidation(C20:1-->C18:1)x
   NAD+ + CoA + O2 + H2O + 11-eicosenoylcoa -> H+ + NADH + Acetyl-CoA + Hydrogen peroxide + 9-octadecenoylcoa  (peroxisome)
   Genes: ACOX1 and EHHADH and HSD17B4 and ACAA1
   Evidence: PMID 20626744, 3821403
   Note: one cycle of peroxisomal beta oxidation

809. fatty acid beta xoidation(C18:1-->C16:1)x
   NAD+ + CoA + O2 + H2O + 9-octadecenoylcoa -> H+ + NADH + Acetyl-CoA + Hydrogen peroxide + 7-hexadecenoylcoa  (peroxisome)
   Genes: ACOX1 and EHHADH and HSD17B4 and ACAA1
   Evidence: PMID 10709653, 11296696, 11330072, 16766224, 3821403

810. fatty acid beta xoidation(C16:1-->C14:1)x
   NAD+ + CoA + O2 + H2O + 7-hexadecenoylcoa -> H+ + NADH + Acetyl-CoA + Hydrogen peroxide + 5-tetradecenoylcoa  (peroxisome)
   Genes: ACOX1 and EHHADH and HSD17B4 and ACAA1
   Evidence: PMID 10709653, 11296696, 11330072, 16766224

811. fatty acid beta xoidation(C14:1-->C12:1)x
   NAD+ + CoA + O2 + H2O + 5-tetradecenoylcoa -> H+ + NADH + Acetyl-CoA + Hydrogen peroxide + 3-dodecenoylcoa  (peroxisome)
   Genes: ACOX1 and EHHADH and HSD17B4 and ACAA1
   Evidence: PMID 10709653, 11296696, 11330072, 16766224

812. isomerization(C12:1)x
   3-dodecenoylcoa -> trans-Dodec-2-enoyl-CoA  (peroxisome)
   Genes: EHHADH or ECI2
   Evidence: PMID 2303409, 10419495

813. fatty acid beta oxidation(C5-->C5OH)m
   H2O + 3-methylbut-2-enoyl-CoA(4-) -> 3-hydroxyisovalerylcoa  (mitochondrion)
   Note: alpha keto acid decarboxylase catalyzes leucine degradation, due to the absence of the next enzyme i.e acyl coA dehydrogenase isovaleryl coA accumulates and combines with free carnitine forming C5OH fattyl acyl carnitine.HMDB00754

814. transport of 3-hydroxyisovalerylcoa from mitochondria into the cytosol
   3-hydroxyisovalerylcoa [mitochondrion] <-> 3-hydroxyisovalerylcoa [cytosol]
   Genes: DBI
   Evidence: PMID 20511713, 11859412, 16908521, 8001684
   Note: acyl coA binding protein is localized in cytosol, nucelus, golgi, E.R., mitochondrial inter memebrane space. In mitochondria its released when the integrity of the organelle is compromised. It has wide role in lipid metabolism, also acts as a coA transporter between different cellular compartments. can transport accumulated acyl coAs from cutosol into mitochondria for beta oxidation or into cytosol for either transport into other compartemnts or for elliciting signalling cascades.

815. (3-hydroxyisovalerylcoa-->3-hydroxyisovalerylcarnitine)c
   L-Carnitine + 3-hydroxyisovalerylcoa <-> CoA + 3-hydroxy-isovaleryl carnitine  (cytosol)
   Genes: CPT1A or CPT1B or CPT1C
   Note: deficiency of 3-methylcrotonylcoa carboxylase.clinica chimica acta 240 (1995) 35-51

816. transport of 3-hydroxy-isovaleryl carnitine into extra cellular space
   3-hydroxy-isovaleryl carnitine [cytosol] -> 3-hydroxy-isovaleryl carnitine [extracellular space]
   Note: elevated in beta keto thiolase deficiency, multiple carboxylase deficiency, MHBD, 3-MCC, HMGcoa lyase deficiency and methyl-glutaconyl hydratase deficiency.

817. transport of glutaryl-CoA(5-) from mitochondria into cytosol
   glutaryl-CoA(5-) [mitochondrion] <-> glutaryl-CoA(5-) [cytosol]
   Genes: DBI
   Evidence: PMID 20511713, 11859412, 16908521, 8001684
   Note: acyl coA binding protein is localized in cytosol, nucelus, golgi, E.R., mitochondrial inter memebrane space. In mitochondria its released when the integrity of the organelle is compromised. It has wide role in lipid metabolism, also acts as a coA transporter between different cellular compartments. can transport accumulated acyl coAs from cutosol into mitochondria for beta oxidation or into cytosol for either transport into other compartemnts or for elliciting signalling cascades.

818. production of glutaryl carnitine
   H+ + L-Carnitine + glutaryl-CoA(5-) <-> CoA + glutaryl carnitine  (cytosol)
   Genes: CPT1A or CPT1B or CPT1C
   Evidence: PMID 16602100
   Note: 1.2.4.2 is the E.C no.due to the absence of glutaryl coA dehydrogenase, glutaryl coA accumulates and combines with free carnitine forming glutaryl carnitine.C5DC then excreated in urine.

819. transport of glutaryl carnitine into the extra cellular fluid
   glutaryl carnitine [cytosol] -> glutaryl carnitine [extracellular space]
   Note: elevated in GA-1

820. transport of Isovaleryl-CoA from mitochondria into cytosol
   Isovaleryl-CoA [mitochondrion] -> Isovaleryl-CoA [cytosol]
   Genes: DBI
   Evidence: PMID 20511713, 11859412, 16908521, 8001684
   Note: acyl coA binding protein is localized in cytosol, nucelus, golgi, E.R., mitochondrial inter memebrane space. In mitochondria its released when the integrity of the organelle is compromised. It has wide role in lipid metabolism, also acts as a coA transporter between different cellular compartments. can transport accumulated acyl coAs from cutosol into mitochondria for beta oxidation or into cytosol for either transport into other compartemnts or for elliciting signalling cascades.

821. production of isovalerylcarnitine
   L-Carnitine + Isovaleryl-CoA <-> CoA + isovaleryl carnitine  (cytosol)
   Genes: CPT1A or CPT1B or CPT1C
   Evidence: PMID 20807522, 20591710

822. transport of isovaleryl carnitine into the extra cellular space
   isovaleryl carnitine [cytosol] -> isovaleryl carnitine [extracellular space]
   Note: elevated in beta kto thiolase deficiency, SCAD

823. uptake of vaccenic acid by cells
   ATP(4-) [cytosol] + CoA [cytosol] + trans-vaccenate [extracellular space] -> AMP [cytosol] + Diphosphate [cytosol] + 11-octadecenoylcoa [cytosol]
   Genes: SLC27A1 or SLC27A2 or SLC27A3 or SLC27A4 or SLC27A5 or SLC27A6
   Evidence: PMID 16868315, 17901542, 17495600
   Note: fatty acid transport proteins mediate the uptake of long and very long chain fatty acids. These transport proteins are widely distributed and thought to possess fatty acid activating properties. May requires other proteins also.

824. transport of 11-octadecenoyl carnitine into the mitochondrial matrix
   L-Carnitine + 11-octadecenoylcoa <-> CoA + 11-octadecenoyl carnitine  (cytosol)
   Genes: CPT1A or CPT1B or CPT1C

825. transport of 11-octadecenoyl carnitine into the mitochondrial matrix
   11-octadecenoyl carnitine [cytosol] <-> 11-octadecenoyl carnitine [mitochondrion]
   Genes: SLC25A20

826. acetyl-CoA carboxylase, EC 6.4.1.2
   ATP(4-) + Bicarbonate + Acetyl-CoA -> ADP + H+ + phosphate + Malonyl-CoA  (cytosol)
   Genes: ACACA and ACACB

827. Malonyl-CoA Decarboxylase cytoplasmic, EC 4.1.1.9
   H+ + Malonyl-CoA -> CO2 + Acetyl-CoA  (cytosol)
   Genes: MLYCD

828. RE3110
   H+ + Malonyl-CoA + stearidonoyl-CoA -> CO2 + CoA + 3-keto-eicosa-8,11,14,17-all-cis-tetraenoyl-CoA  (cytosol)
   Evidence: PMID 10970790

829. RE3112
   H+ + NADPH + 3-keto-eicosa-8,11,14,17-all-cis-tetraenoyl-CoA <-> NADP+ + 3(S)-hydroxy-all-cis-8,11,14,17-eicosatetraenoyl-CoA  (cytosol)
   Evidence: PMID 10970790

830. RE3113
   3(S)-hydroxy-all-cis-8,11,14,17-eicosatetraenoyl-CoA <-> H2O + eicosa-2E,8Z,11Z,14Z,17Z-pentaenoyl-CoA  (cytosol)
   Evidence: PMID 10970790

831. RE3106
   H+ + NADPH + eicosa-2E,8Z,11Z,14Z,17Z-pentaenoyl-CoA <-> NADP+ + (8Z,11Z,14Z,17Z)-eicosatetraenoyl-CoA  (cytosol)
   Evidence: PMID 10970790

832. RE3170
   H+ + Malonyl-CoA + (8Z,11Z,14Z,17Z)-eicosatetraenoyl-CoA -> CO2 + CoA + 3-oxo-docosa-10,13,16,19-all-cis-tetraenoyl-CoA  (cytosol)
   Evidence: PMID 10970790

833. RE3171
   H+ + NADPH + 3-oxo-docosa-10,13,16,19-all-cis-tetraenoyl-CoA <-> NADP+ + 3(S)-hydroxy-docosa-10,13,16,19-all-cis-tetraenoyl-CoA  (cytosol)
   Evidence: PMID 10970790

834. RE3172
   3(S)-hydroxy-docosa-10,13,16,19-all-cis-tetraenoyl-CoA <-> H2O + trans,cis,cis,cis,cis-2,10,13,16,19-docosapentaenoyl-CoA  (cytosol)
   Evidence: PMID 10970790

835. RE3169
   H+ + NADPH + trans,cis,cis,cis,cis-2,10,13,16,19-docosapentaenoyl-CoA <-> NADP+ + all-cis-10,13,16,19-docosatetraenoyl-CoA  (cytosol)
   Evidence: PMID 10970790

836. RE3174
   H+ + Malonyl-CoA + all-cis-10,13,16,19-docosatetraenoyl-CoA -> CO2 + CoA + 3-oxo-tetracosa-12,15,18,21-all-cis-tetraenoyl-CoA  (cytosol)
   Evidence: PMID 10970790

837. malonylcoa-->malonylcarnitine
   Malonyl-CoA + L-Carnitine <-> CoA + malonyl carnitine  (cytosol)
   Genes: CPT1A or CPT1B or CPT1C
   Evidence: PMID 12651823, 18192268
   Note: due to deficiency of malonyl coA decarboxylase enzyme,malonyl coA cannot be converted back

838. transport of malonyl carnitine into extra cellular space
   malonyl carnitine [cytosol] -> malonyl carnitine [extracellular space]
   Note: elevated in malonyl coa carboxylase deficiency

839. electron transfer flavoprotein
   FADH2 + Electron transfer flavoprotein oxidized -> FAD + Electron transfer flavoprotein reduced  (mitochondrion)
   Genes: (ETFB) and (ETFA) or (ETFB) and (ETFA)
   Evidence: PMID 3170610, 7601336
   Note: TV (5/4/05) Voet p.571

840. Electron transfer flavoprotein-ubiquinone oxidoreductase, EC 1.5.5.1
   ubiquinone-10 + Electron transfer flavoprotein reduced -> Ubiquinol-10 + Electron transfer flavoprotein oxidized  (mitochondrion)
   Genes: ETFDH
   Evidence: PMID 10444348, 12049629
   Note: TV Ruzicka F, JBC, 1977

841. 2-hydroxyphytanoyl-CoA lyase, EC 4.1.2
   2-hydroxyphytanoyl-CoA(4-) -> formyl-CoA(4-) + Pristanal c  (peroxisome)
   Genes: HYAL6P
   Evidence: PMID 10468558
   Note: pristanal is the fatty aldehyde analog of pristanic acid Catalyzes a carbon-carbon cleavage reaction; cleaves a 2-hydroxy-3-methylacyl-CoA into formyl-CoA and a 2-methyl-branched fatty aldehyde. NJ

842. peroxisomal lumped long chain fatty acid oxidation
   3 NAD+ + 3 CoA + 2 O2 + 3 H2O + pristanoyl coa -> 3 H+ + 3 NADH + Acetyl-CoA + 2 Hydrogen peroxide + 4,8 dimethylnonanoyl-CoA + 2 Propanoyl-CoA  (peroxisome)
   Genes: HSD17B4 and ACOX3 and ACAA1 and EHHADH
   Evidence: PMID 11591435, 12814641, 15599942, 1679347, 7487879, 8188243
   Note: lumped peroxisomal alpha and beta oxidation pristanoyl-CoA -> 4,8 diemthylnonanoyl-CoA (result of compound not known) stoichiometry for O2 is questionable at present no fad in peroxisome - 1st step of beta ox is acyl-co oxidase (not reductase) NJ

843. Phytanoyl-CoA dioxygenase, peroxisomal, EC 1.14.11.18
   O2 + 2-oxoglutarate(2-) + phytanoyl-CoA(4-) -> CO2 + 2-hydroxyphytanoyl-CoA(4-) + Succinate  (peroxisome)
   Genes: PHYH
   Evidence: PMID 8954107, 9326940

844. fatty acid alpha oxidation(2-Hydroxyphytanoyl-CoA)(nadp)x
   H2O + 2-hydroxyphytanoyl-CoA(4-) + NADP+ -> 2 H+ + formyl-CoA(4-) + NADPH + pristanic acid  (peroxisome)
   Genes: HACL1 and ALDH3A2
   Evidence: PMID 11356164, 8144536

845. fatty acid activation(C15)x
   CoA + ATP(4-) + pristanic acid -> AMP + Diphosphate + pristanoyl coa  (peroxisome)
   Genes: SLC27A2
   Evidence: PMID 11591435, 10198260

846. peroxisomal acyl-CoA thioesterase
   H2O + pristanoyl coa -> H+ + CoA + pristanic acid  (peroxisome)
   Genes: ACOT2
   Evidence: PMID 10944470

847. fatty acid beta oxidation(C15br-->C13br)x
   NAD+ + CoA + O2 + H2O + pristanoyl coa -> H+ + NADH + Hydrogen peroxide + Propanoyl-CoA + 4,8,12-trimethyl tridecanoylcoa  (peroxisome)
   Genes: ACOX3 and EHHADH and HSD17B4 and ACAA1
   Evidence: PMID 11591435

848. fatty acid beta oxidation(C13br-->C11br)x
   NAD+ + CoA + O2 + H2O + 4,8,12-trimethyl tridecanoylcoa -> H+ + NADH + Acetyl-CoA + Hydrogen peroxide + 2,6,10-trimethyl undecanoylcoa  (peroxisome)
   Genes: ACOX3 and EHHADH and HSD17B4 and ACAA1
   Evidence: PMID 11591435

849. fatty acid beta oxidation(C11br-->C9br)x
   NAD+ + CoA + O2 + H2O + 2,6,10-trimethyl undecanoylcoa -> H+ + NADH + Hydrogen peroxide + 4,8 dimethylnonanoyl-CoA + Propanoyl-CoA  (peroxisome)
   Genes: ACOX3 and EHHADH and HSD17B4 and ACAA1
   Evidence: PMID 11591435
   Note: In Recon 1, the neutral formula for dmnoncoa should be corrected to C32H56N7O17P3S (HMDB11604) and charged formula to C32H52N7O17P3S with -4 as the charge. Therefore the reaction appears unbalanced here.

850. fatty acid alpha oxidation(2-Hydroxyphytanoyl-CoA)(nad)x
   NAD+ + H2O + 2-hydroxyphytanoyl-CoA(4-) -> 2 H+ + NADH + formyl-CoA(4-) + pristanic acid  (peroxisome)
   Genes: HACL1 and ALDH3A2
   Evidence: PMID 11591435, 11356164

851. peroxisomal acyl-CoA thioesterase
   H2O + phytanoyl-CoA(4-) -> H+ + CoA + phytanate  (peroxisome)
   Genes: ACOT2
   Evidence: PMID 10944470

852. fatty acid activation(C16br)x
   CoA + ATP(4-) + phytanate -> AMP + Diphosphate + phytanoyl-CoA(4-)  (peroxisome)
   Genes: SLC27A2
   Evidence: PMID 11591435

853. production of tetradecenoylcarnitine
   L-Carnitine + tetradecenoylcoa <-> CoA + tetradecenoyl carnitine  (cytosol)
   Genes: CPT1A or CPT1B or CPT1C
   Evidence: PMID 19327992, 18670371, 15466478, 11433098

854. transport of tetradecenoyl carnitine into extra cellular space
   tetradecenoyl carnitine [cytosol] -> tetradecenoyl carnitine [extracellular space]
   Note: elevated in VLCAD

855. production of tetradecadienoylcarnitine
   L-Carnitine + tetradecadienoylcoa <-> CoA + tetradecadienoyl carnitine  (cytosol)
   Genes: CPT1A or CPT1B or CPT1C
   Evidence: PMID 11433098

856. trnasport of tetradecadienoyl carnitine into extra cellular space
   tetradecadienoyl carnitine [cytosol] -> tetradecadienoyl carnitine [extracellular space]
   Note: elevated in VLCAD

857. production of propionylcarnitine
   Propanoyl-CoA + L-Carnitine -> CoA + propionyl-carnitine  (cytosol)
   Genes: CPT1A or CPT1B or CPT1C
   Evidence: PMID 20056909

858. production of ocetenoylcarnitine
   L-Carnitine + octenoylcoa <-> CoA + octenoyl carnitine  (cytosol)
   Genes: CPT1A or CPT1B or CPT1C

859. transport of octenoyl carnitine into the extra cellular space
   octenoyl carnitine [cytosol] -> octenoyl carnitine [extracellular space]
   Note: VLCAD biomarker C14:1/C8:1 in serum

860. transport of Octadecenoyl-CoA into mitochondrial matrix
   octadecenoyl carnitine (hypothetical, position of double bond unknown) [cytosol] <-> octadecenoyl carnitine (hypothetical, position of double bond unknown) [mitochondrion]
   Genes: SLC25A20

861. transport of Octadecenoyl-CoA into mitochondrial matrix
   L-Carnitine + octadecenoylcoa <-> CoA + octadecenoyl carnitine (hypothetical, position of double bond unknown)  (cytosol)
   Genes: CPT1A or CPT1B or CPT1C

Boundary reactions, cytosol, both ways: decenoylcoa; octenoylcoa; trans-Dodec-2-enoyl-CoA; decadienoylcoa; octadecenoylcoa; tetradecadienoylcoa; tetradecenoylcoa.

Boundary reactions, extracellular space, both ways: Decanoate (n-C10:0).

Subsystem: Fatty acid oxidation